Glycine, serine and threonine metabolism in an organism or community that the file does not name
Subsystem of SRR9220210.asm1 (Gibbons-Lab/2021_microbiome_course_data), a genome-scale metabolic model of an organism or community that the file does not name. It holds 7 reactions and 9 genes.
The model file names no subsystems; reactions are grouped by the subsystem or pathway that their identifiers have in BiGG, VMH, KEGG or MetaCyc, so a group may be only a fragment of its pathway.

1. ALAS
   Glycine + H+ + Succinyl-CoA ⇌ 5-Amino-4-oxopentanoate + CO2 + Coenzyme A  (cytosol)

2. CHOLD3
   Choline + Nicotinamide adenine dinucleotide phosphate → Betaine aldehyde + H+ + Nicotinamide adenine dinucleotide phosphate - reduced  (cytosol)
   Genes: k141_90_11

3. Betaine-aldehyde dehydrogenase, EC 1.2.1.8
   Betaine aldehyde + H2O + Nicotinamide adenine dinucleotide → Glycine betaine + 2 H+ + Nicotinamide adenine dinucleotide - reduced  (cytosol)
   Genes: k141_165_20

4. L-cysteine, EC 4.2.1.22, 4.4.1.1
   Hydrogen sulfide + L-Serine ⇌ L-Cysteine + H2O  (cytosol)
   Genes: k141_162_4

5. Glycine-cleavage complex, EC 1.4.4.2
   Glycine + H+ + Lipoylprotein S2X → S Aminomethyldihydrolipoylprotein CH6NS2X + CO2  (cytosol)
   Genes: k141_181_4 or (k141_178_50 and k141_181_4)

6. 2-Oxobutanoate dehydrogenase, cytosolic
   2-Oxobutanoate + Coenzyme A + Nicotinamide adenine dinucleotide → CO2 + Nicotinamide adenine dinucleotide - reduced + Propanoyl-CoA  (cytosol)
   Genes: (k141_178_47 and k141_178_48 and k141_178_49) or (k141_178_47 and k141_178_48 and k141_178_49 and k141_178_50)

7. Serine racemase, EC 5.1.1.10, 5.1.1.18
   L-Serine ⇌ D-Serine  (cytosol)
   Genes: k141_94_59

Genes: k141_165_20, k141_90_11, k141_162_4, k141_181_4, k141_178_50, k141_178_47, k141_178_48, k141_178_49, k141_94_59